A KEGG organism pathway
Organism: Paraburkholderia terricola (Prokaryotes > Bacteria > Betaproteobacteria > Paraburkholderia)
Derived from the reference map by orthology, which does not show that the pathway is active here.
Only part of this genome's gene assignments is listed here.

Reaction sequence 1:
Step 1: CO2 + D-Ribulose 1,5-bisphosphate => 3-Phospho-D-glycerate. D-Ribulose 1,5-bisphosphate + CO2 + H2O <=> 2 3-Phospho-D-glycerate (R00024, EC 4.1.1.39). Catalysed by ribulose-bisphosphate carboxylase large chain: rbcL (CUJ90_27990); ribulose-bisphosphate carboxylase small chain: CUJ90_27995.
Step 2: 3-Phospho-D-glycerate <=> 3-Phospho-D-glyceroyl phosphate. ATP + 3-Phospho-D-glycerate <=> ADP + 3-Phospho-D-glyceroyl phosphate (R01512, EC 2.7.2.3). Catalysed by phosphoglycerate kinase: pgk (CUJ90_14960).
Step 3: 3-Phospho-D-glyceroyl phosphate <=> D-Glyceraldehyde 3-phosphate. D-Glyceraldehyde 3-phosphate + Orthophosphate + NAD+ <=> 3-Phospho-D-glyceroyl phosphate + NADH + H+ (R01061, EC 1.2.1.12). Catalysed by glyceraldehyde 3-phosphate dehydrogenase (phosphorylating): gap (CUJ90_15505).
Step 4: D-Glyceraldehyde 3-phosphate <=> Glycerone phosphate (R01015, EC 5.3.1.1). Catalysed by triosephosphate isomerase (TIM): CUJ90_05205.
Step 5: D-Glyceraldehyde 3-phosphate + Glycerone phosphate <=> D-Fructose 1,6-bisphosphate. D-Fructose 1,6-bisphosphate <=> Glycerone phosphate + D-Glyceraldehyde 3-phosphate (R01068, EC 4.1.2.13). Catalysed by fructose-bisphosphate aldolase, class I: CUJ90_30545; fructose-bisphosphate aldolase, class II: CUJ90_14950, CUJ90_28020.
Step 6: D-Fructose 1,6-bisphosphate => D-Fructose 6-phosphate. D-Fructose 1,6-bisphosphate + H2O <=> D-Fructose 6-phosphate + Orthophosphate (R00762, EC 3.1.3.11). Catalysed by fructose-1,6-bisphosphatase I / sedoheptulose-1,7-bisphosphatase: CUJ90_28005; fructose-1,6-bisphosphatase I: CUJ90_13950.
Step 7: D-Fructose 6-phosphate + D-Glyceraldehyde 3-phosphate <=> D-Erythrose 4-phosphate + D-Xylulose 5-phosphate (R01067, EC 2.2.1.1). Catalysed by transketolase: CUJ90_08205, CUJ90_08210, tkt (CUJ90_15510), tkt (CUJ90_28015), tkt (CUJ90_30410).
Step 8: D-Erythrose 4-phosphate + Glycerone phosphate => Sedoheptulose 1,7-bisphosphate. Sedoheptulose 1,7-bisphosphate <=> Glycerone phosphate + D-Erythrose 4-phosphate (R01829, EC 4.1.2.13). Catalysed by fructose-bisphosphate aldolase, class I: CUJ90_30545; fructose-bisphosphate aldolase, class II: CUJ90_14950, CUJ90_28020.
Step 9: From the product of step 7: D-Erythrose 4-phosphate + D-Fructose 6-phosphate <=> Sedoheptulose 7-phosphate + D-Glyceraldehyde 3-phosphate. Sedoheptulose 7-phosphate + D-Glyceraldehyde 3-phosphate <=> D-Erythrose 4-phosphate + D-Fructose 6-phosphate (R08575, EC 2.2.1.2). Catalysed by transaldolase: tal (CUJ90_04670).
Step 10: From the product of step 8: Sedoheptulose 1,7-bisphosphate => Sedoheptulose 7-phosphate. Sedoheptulose 1,7-bisphosphate + H2O <=> Sedoheptulose 7-phosphate + Orthophosphate (R01845, EC 3.1.3.11, 3.1.3.37). Catalysed by fructose-1,6-bisphosphatase I / sedoheptulose-1,7-bisphosphatase: CUJ90_28005.
Step 11: Sedoheptulose 7-phosphate + D-Glyceraldehyde 3-phosphate <=> D-Ribose 5-phosphate + D-Xylulose 5-phosphate (R01641, EC 2.2.1.1). Catalysed by transketolase: CUJ90_08205, CUJ90_08210, tkt.
Step 12: D-Ribose 5-phosphate <=> D-Ribulose 5-phosphate (R01056, EC 5.3.1.6). Catalysed by ribose 5-phosphate isomerase A: CUJ90_07225.
Step 13: From the product of step 11: D-Xylulose 5-phosphate <=> D-Ribulose 5-phosphate. D-Ribulose 5-phosphate <=> D-Xylulose 5-phosphate (R01529, EC 5.1.3.1). Catalysed by ribulose-phosphate 3-epimerase: CUJ90_16030, rpe (CUJ90_28025).
Step 14: D-Ribulose 5-phosphate => D-Ribulose 1,5-bisphosphate. ATP + D-Ribulose 5-phosphate <=> ADP + D-Ribulose 1,5-bisphosphate (R01523, EC 2.7.1.19). Catalysed by phosphoribulokinase: CUJ90_28010.

Reaction sequence 2:
Step 1: beta-D-Glucose 6-phosphate => D-Glucono-1,5-lactone 6-phosphate. beta-D-Glucose 6-phosphate + NADP+ <=> D-Glucono-1,5-lactone 6-phosphate + NADPH + H+ (R02736, EC 1.1.1.363, 1.1.1.49). Catalysed by glucose-6-phosphate 1-dehydrogenase: zwf (CUJ90_03830), zwf (CUJ90_18625), CUJ90_23380. Alternatively: beta-D-Glucose 6-phosphate + NAD+ <=> D-Glucono-1,5-lactone 6-phosphate + NADH + H+ (R10907, EC 1.1.1.363). Catalysed by glucose-6-phosphate 1-dehydrogenase: zwf, CUJ90_23380.
Step 2: D-Glucono-1,5-lactone 6-phosphate => 6-Phospho-D-gluconate. D-Glucono-1,5-lactone 6-phosphate + H2O <=> 6-Phospho-D-gluconate (R02035, EC 3.1.1.31). Catalysed by 6-phosphogluconolactonase: pgl (CUJ90_03825); 6-phosphogluconolactonase: CUJ90_04735, CUJ90_08285.
Step 3: 6-Phospho-D-gluconate => D-Ribulose 5-phosphate. 6-Phospho-D-gluconate + NADP+ <=> D-Ribulose 5-phosphate + CO2 + NADPH + H+ (R01528, EC 1.1.1.44). Catalysed by 6-phosphogluconate dehydrogenase: CUJ90_27060. Alternatively: 6-Phospho-D-gluconate + NAD+ <=> D-Ribulose 5-phosphate + CO2 + NADH + H+ (R10221, EC 1.1.1.343). Catalysed by 6-phosphogluconate dehydrogenase: CUJ90_27060.
Step 4: D-Ribulose 5-phosphate <=> D-Xylulose 5-phosphate. Reaction R01529 (CUJ90_16030, rpe), as in step 13 of reaction sequence 1.
Step 5: From the product of step 3: D-Ribulose 5-phosphate <=> D-Ribose 5-phosphate. Reaction R01056 (CUJ90_07225), as in step 12 of reaction sequence 1.
Step 6: D-Ribose 5-phosphate + D-Xylulose 5-phosphate <=> Sedoheptulose 7-phosphate + D-Glyceraldehyde 3-phosphate. Reaction R01641 (CUJ90_08205, CUJ90_08210, tkt), as in step 11 of reaction sequence 1.
Step 7: Sedoheptulose 7-phosphate + D-Glyceraldehyde 3-phosphate <=> D-Erythrose 4-phosphate + D-Fructose 6-phosphate. Reaction R08575 (tal), as in step 9 of reaction sequence 1.
Step 8: D-Erythrose 4-phosphate + D-Xylulose 5-phosphate <=> D-Fructose 6-phosphate + D-Glyceraldehyde 3-phosphate. Reaction R01067 (CUJ90_08205, CUJ90_08210, tkt), as in step 7 of reaction sequence 1.
Step 9: D-Fructose 6-phosphate <=> alpha-D-Glucose 6-phosphate. alpha-D-Glucose 6-phosphate <=> D-Fructose 6-phosphate (R13199, EC 5.3.1.9). Catalysed by glucose-6-phosphate isomerase: CUJ90_08385.
Step 10: alpha-D-Glucose 6-phosphate <=> beta-D-Glucose 6-phosphate (R02739, EC 5.3.1.9). Catalysed by glucose-6-phosphate isomerase: CUJ90_08385.

Reaction sequence 3:
Step 1: Acetyl-CoA + Oxaloacetate <=> Citrate. Citrate + CoA <=> Acetyl-CoA + H2O + Oxaloacetate (R00351, EC 2.3.3.1, 2.3.3.5). Catalysed by citrate synthase: CUJ90_14505, gltA (CUJ90_24320); 2-methylcitrate synthase: CUJ90_24275, CUJ90_26660.
Step 2: Citrate => Isocitrate. Citrate <=> cis-Aconitate + H2O (R01325, EC 4.2.1.3). Catalysed by aconitate hydratase: acnA (CUJ90_24260). Then: Isocitrate <=> cis-Aconitate + H2O (R01900, EC 4.2.1.3). Catalysed by aconitate hydratase: acnA. Alternatively: Citrate <=> Isocitrate (R01324, EC 4.2.1.3). Catalysed by aconitate hydratase: acnA.
Step 3: Isocitrate => 2-Oxoglutarate. Isocitrate + NADP+ <=> Oxalosuccinate + NADPH + H+ (R01899, EC 1.1.1.42). Catalysed by isocitrate dehydrogenase: CUJ90_14430, CUJ90_22545. Then: Oxalosuccinate <=> 2-Oxoglutarate + CO2 (R00268, EC 1.1.1.42). Catalysed by isocitrate dehydrogenase: CUJ90_14430, CUJ90_22545. Alternatively: Isocitrate + NADP+ <=> 2-Oxoglutarate + CO2 + NADPH + H+ (R00267, EC 1.1.1.42). Catalysed by isocitrate dehydrogenase: CUJ90_14430, CUJ90_22545.
Step 4: 2-Oxoglutarate + Enzyme N6-(lipoyl)lysine => [Dihydrolipoyllysine-residue succinyltransferase] S-succinyldihydrolipoyllysine. 2-Oxoglutarate + Thiamin diphosphate <=> 3-Carboxy-1-hydroxypropyl-ThPP + CO2 (R00621, EC 1.2.4.2). Catalysed by 2-oxoglutarate dehydrogenase E1 component: CUJ90_10735, sucA (CUJ90_11040). Then: 3-Carboxy-1-hydroxypropyl-ThPP + Enzyme N6-(lipoyl)lysine <=> [Dihydrolipoyllysine-residue succinyltransferase] S-succinyldihydrolipoyllysine + Thiamin diphosphate (R03316, EC 1.2.4.2). Catalysed by 2-oxoglutarate dehydrogenase E1 component: CUJ90_10735, sucA. Alternatively: 2-Oxoglutarate + Enzyme N6-(lipoyl)lysine <=> [Dihydrolipoyllysine-residue succinyltransferase] S-succinyldihydrolipoyllysine + CO2 (R01700, EC 1.2.4.2). Catalysed by 2-oxoglutarate dehydrogenase E1 component: CUJ90_10735, sucA.
Step 5: [Dihydrolipoyllysine-residue succinyltransferase] S-succinyldihydrolipoyllysine => Succinyl-CoA + Enzyme N6-(dihydrolipoyl)lysine. Succinyl-CoA + Enzyme N6-(dihydrolipoyl)lysine <=> CoA + [Dihydrolipoyllysine-residue succinyltransferase] S-succinyldihydrolipoyllysine (R02570, EC 2.3.1.61). Catalysed by 2-oxoglutarate dehydrogenase E2 component (dihydrolipoamide succinyltransferase): CUJ90_11035.
Step 6: Enzyme N6-(dihydrolipoyl)lysine => Enzyme N6-(lipoyl)lysine. Enzyme N6-(dihydrolipoyl)lysine + NAD+ <=> Enzyme N6-(lipoyl)lysine + NADH + H+ (R07618, EC 1.8.1.4). Catalysed by dihydrolipoyl dehydrogenase: lpdA (CUJ90_06155), lpdA (CUJ90_11030).
Step 7: Succinyl-CoA <=> Succinate. ATP + Succinate + CoA <=> ADP + Orthophosphate + Succinyl-CoA (R00405, EC 6.2.1.5). Catalysed by succinyl-CoA synthetase alpha subunit: CUJ90_15030; succinyl-CoA synthetase beta subunit: CUJ90_15035. Alternatively: Succinyl-CoA + Acetate <=> Acetyl-CoA + Succinate (R10343, EC 2.8.3.18). Catalysed by succinyl-CoA:acetate CoA-transferase: CUJ90_19110.
Step 8: Succinate <=> Fumarate. Quinone + Succinate <=> Hydroquinone + Fumarate (R02164, EC 1.3.5.1). Catalysed by succinate dehydrogenase flavoprotein subunit: CUJ90_24305; succinate dehydrogenase iron-sulfur subunit: sdhB (CUJ90_24310); succinate dehydrogenase cytochrome b subunit: sdhC (CUJ90_24295); succinate dehydrogenase membrane anchor subunit: sdhD (CUJ90_24300).
Step 9: Fumarate <=> (S)-Malate. (S)-Malate <=> Fumarate + H2O (R01082, EC 4.2.1.2). Catalysed by fumarate hydratase, class I: CUJ90_05620; fumarate hydratase, class II: fumC (CUJ90_13405).
Step 10: (S)-Malate => Oxaloacetate. (S)-Malate + NAD+ <=> Oxaloacetate + NADH + H+ (R00342, EC 1.1.1.37). Catalysed by malate dehydrogenase: CUJ90_24285. Alternatively: (S)-Malate + Quinone <=> Oxaloacetate + Hydroquinone (R00361, EC 1.1.5.4). Catalysed by malate dehydrogenase (quinone): mqo (CUJ90_23035).

Reaction sequence 4:
Step 1: Oxaloacetate + Propanoyl-CoA <=> 2-Methylcitrate. 2-Methylcitrate + CoA <=> Propanoyl-CoA + Oxaloacetate + H2O (R00931, EC 2.3.3.5). Catalysed by 2-methylcitrate synthase: CUJ90_24275, CUJ90_26660.
Step 2: 2-Methylcitrate => 2-Methyl-trans-aconitate. 2-Methylcitrate <=> 2-Methyl-trans-aconitate + H2O (R11263, EC 4.2.1.117). Catalysed by 2-methylcitrate dehydratase (2-methyl-trans-aconitate forming): acnD (CUJ90_26665).
Step 3: 2-Methyl-trans-aconitate <=> (Z)-But-2-ene-1,2,3-tricarboxylate (R11264, EC 5.3.3.-). Catalysed by 2-methylaconitate isomerase: prpF (CUJ90_26670).
- Alternative to steps 2-3: 2-Methylcitrate => (Z)-But-2-ene-1,2,3-tricarboxylate. 2-Methylcitrate <=> (Z)-But-2-ene-1,2,3-tricarboxylate + H2O (R04424, EC 4.2.1.79). Catalysed by 2-methylcitrate dehydratase: prpD (CUJ90_24265).
Step 4: (Z)-But-2-ene-1,2,3-tricarboxylate <=> (2S,3R)-3-Hydroxybutane-1,2,3-tricarboxylate. (2S,3R)-3-Hydroxybutane-1,2,3-tricarboxylate <=> (Z)-But-2-ene-1,2,3-tricarboxylate + H2O (R04425, EC 4.2.1.99). Catalysed by aconitate hydratase A / 2-methylisocitrate dehydratase: acnA.
Step 5: (2S,3R)-3-Hydroxybutane-1,2,3-tricarboxylate <=> Succinate. (2S,3R)-3-Hydroxybutane-1,2,3-tricarboxylate <=> Pyruvate + Succinate (R00409, EC 4.1.3.30). Catalysed by isocitrate/methylisocitrate lyase: CUJ90_10665.
Step 6: Succinate <=> Fumarate. Reaction R02164 (CUJ90_24305, sdhB, sdhC, sdhD), as in step 8 of reaction sequence 3.
Step 7: Fumarate <=> (S)-Malate. Reaction R01082 (CUJ90_05620, fumC), as in step 9 of reaction sequence 3.
Step 8: (S)-Malate => Oxaloacetate. Reaction R00342 (CUJ90_24285), as in step 10 of reaction sequence 3. Alternatively: Reaction R00361 (mqo), as in step 10 of reaction sequence 3.

Reaction sequence 5:
Step 1: Glycerone phosphate <=> D-Glyceraldehyde 3-phosphate. Reaction R01015 (CUJ90_05205), as in step 4 of reaction sequence 1.
Step 2: D-Glyceraldehyde 3-phosphate <=> 3-Phospho-D-glyceroyl phosphate. Reaction R01061 (gap), as in step 3 of reaction sequence 1.
Step 3: 3-Phospho-D-glyceroyl phosphate <=> 3-Phospho-D-glycerate. Reaction R01512 (pgk), as in step 2 of reaction sequence 1.
Step 4: 3-Phospho-D-glycerate <=> 2-Phospho-D-glycerate. 2-Phospho-D-glycerate <=> 3-Phospho-D-glycerate (R01518, EC 5.4.2.11). Catalysed by 2,3-bisphosphoglycerate-dependent phosphoglycerate mutase: CUJ90_01510; 2,3-bisphosphoglycerate-dependent phosphoglycerate mutase: CUJ90_15315.
Step 5: 2-Phospho-D-glycerate <=> Phosphoenolpyruvate. 2-Phospho-D-glycerate <=> Phosphoenolpyruvate + H2O (R00658, EC 4.2.1.11). Catalysed by enolase 1/2/3: CUJ90_05755, CUJ90_06310.
Step 6: Phosphoenolpyruvate => Pyruvate. ATP + Pyruvate <=> ADP + Phosphoenolpyruvate (R00200, EC 2.7.1.40). Catalysed by pyruvate kinase: pyk (CUJ90_14955).

Reaction sequence 6:
Step 1: Acetyl-CoA + Oxaloacetate <=> Citrate. Reaction R00351 (CUJ90_14505, gltA, CUJ90_24275, CUJ90_26660), as in step 1 of reaction sequence 3.
Step 2: Citrate => cis-Aconitate. Reaction R01325 (acnA), as in step 2 of reaction sequence 3.
Step 3: cis-Aconitate => Isocitrate. Reaction R01900 (acnA), as in step 2 of reaction sequence 3.
Step 4: Isocitrate => Glyoxylate. Isocitrate <=> Succinate + Glyoxylate (R00479, EC 4.1.3.1). Catalysed by isocitrate/methylisocitrate lyase: CUJ90_10665.
Step 5: Acetyl-CoA + Glyoxylate <=> (S)-Malate. (S)-Malate + CoA <=> Acetyl-CoA + H2O + Glyoxylate (R00472, EC 2.3.3.9). Catalysed by malate synthase: CUJ90_08670, CUJ90_10685.
Step 6: (S)-Malate <=> Oxaloacetate. Reaction R00342 (CUJ90_24285), as in step 10 of reaction sequence 3.

Reaction sequence 7:
Step 1: beta-D-Glucose 6-phosphate => D-Glucono-1,5-lactone 6-phosphate. Reaction R02736 (zwf, CUJ90_23380), as in step 1 of reaction sequence 2.
Step 2: D-Glucono-1,5-lactone 6-phosphate => 6-Phospho-D-gluconate. Reaction R02035 (pgl, CUJ90_04735, CUJ90_08285), as in step 2 of reaction sequence 2.
Step 3: 6-Phospho-D-gluconate => 2-Dehydro-3-deoxy-6-phospho-D-gluconate. 6-Phospho-D-gluconate <=> 2-Dehydro-3-deoxy-6-phospho-D-gluconate + H2O (R02036, EC 4.2.1.12). Catalysed by phosphogluconate dehydratase: CUJ90_15425.
Step 4: 2-Dehydro-3-deoxy-6-phospho-D-gluconate <=> D-Glyceraldehyde 3-phosphate + Pyruvate (R05605, EC 4.1.2.14). Catalysed by 2-dehydro-3-deoxyphosphogluconate aldolase / (4S)-4-hydroxy-2-oxoglutarate aldolase: CUJ90_15420.

Reaction sequence 8:
Step 1: Glycine + Lipoylprotein <=> [Protein]-S8-aminomethyldihydrolipoyllysine + CO2 (R03425, EC 1.4.4.2). Catalysed by glycine cleavage system P protein (glycine dehydrogenase): gcvP (CUJ90_17935).
Step 2: [Protein]-S8-aminomethyldihydrolipoyllysine + Tetrahydrofolate <=> Dihydrolipoylprotein + 5,10-Methylenetetrahydrofolate + Ammonia (R04125, EC 2.1.2.10). Catalysed by glycine cleavage system T protein (aminomethyltransferase): gcvT (CUJ90_17925).
Step 3: Dihydrolipoylprotein => Lipoylprotein. Dihydrolipoylprotein + NAD+ <=> Lipoylprotein + NADH + H+ (R03815, EC 1.8.1.4). Catalysed by dihydrolipoyl dehydrogenase: lpdA.
Step 4: From the substrate of step 2: Glycine + Tetrahydrofolate => Ammonia + 5,10-Methylenetetrahydrofolate. Glycine + Tetrahydrofolate + NAD+ <=> 5,10-Methylenetetrahydrofolate + Ammonia + CO2 + NADH + H+ (R01221, EC 1.4.1.27). Catalysed by glycine cleavage system P protein (glycine dehydrogenase): gcvP; dihydrolipoyl dehydrogenase: lpdA; glycine cleavage system T protein (aminomethyltransferase): gcvT; glycine cleavage system H protein: gcvH (CUJ90_17930).

Reaction sequence 9:
Step 1: 3-Phospho-D-glycerate => 3-Phosphonooxypyruvate. 3-Phospho-D-glycerate + NAD+ <=> 3-Phosphonooxypyruvate + NADH + H+ (R01513, EC 1.1.1.95). Catalysed by D-3-phosphoglycerate dehydrogenase / 2-oxoglutarate reductase: CUJ90_00245, CUJ90_05770.
Step 2: 3-Phosphonooxypyruvate => O-Phospho-L-serine. O-Phospho-L-serine + 2-Oxoglutarate <=> 3-Phosphonooxypyruvate + L-Glutamate (R04173, EC 2.6.1.52). Catalysed by phosphoserine aminotransferase: CUJ90_13655.
Step 3: O-Phospho-L-serine => L-Serine. O-Phospho-L-serine + H2O <=> L-Serine + Orthophosphate (R00582, EC 3.1.3.3). Catalysed by phosphoserine phosphatase: serB (CUJ90_07875).

Reaction sequence 10:
Step 1: Acetyl-CoA <=> Acetyl phosphate. Acetyl-CoA + Orthophosphate <=> CoA + Acetyl phosphate (R00230, EC 2.3.1.8). Catalysed by phosphate acetyltransferase: CUJ90_22070.
Step 2: Acetyl phosphate <=> Acetate. ATP + Acetate <=> ADP + Acetyl phosphate (R00315, EC 2.7.2.1). Catalysed by acetate kinase: CUJ90_22065, CUJ90_30595.

Reaction sequence 11 (genes listed for only part of it):
Step 1: alpha-D-Glucose => alpha-D-Glucose 6-phosphate. ATP + alpha-D-Glucose <=> ADP + alpha-D-Glucose 6-phosphate (R01786, EC 2.7.1.2). Catalysed by glucokinase: CUJ90_03820. Alternatively: Polyphosphate + alpha-D-Glucose <=> Polyphosphate + alpha-D-Glucose 6-phosphate (R02189, EC 2.7.1.63). Catalysed by polyphosphate glucokinase: CUJ90_23375.
Step 2: alpha-D-Glucose 6-phosphate <=> D-Fructose 6-phosphate. Reaction R13199 (CUJ90_08385), as in step 9 of reaction sequence 2.
Step 3: D-Fructose 6-phosphate => D-Fructose 1,6-bisphosphate. Reaction R00756 or R05805.
Step 4: D-Fructose 1,6-bisphosphate <=> Glycerone phosphate + D-Glyceraldehyde 3-phosphate. Reaction R01068 (CUJ90_30545, CUJ90_14950, CUJ90_28020), as in step 5 of reaction sequence 1.
Step 5: Glycerone phosphate <=> D-Glyceraldehyde 3-phosphate. Reaction R01015 (CUJ90_05205), as in step 4 of reaction sequence 1.
Step 6: D-Glyceraldehyde 3-phosphate <=> 3-Phospho-D-glyceroyl phosphate. Reaction R01061 (gap), as in step 3 of reaction sequence 1.
Step 7: 3-Phospho-D-glyceroyl phosphate <=> 3-Phospho-D-glycerate. Reaction R01512 (pgk), as in step 2 of reaction sequence 1.
Step 8: 3-Phospho-D-glycerate <=> 2-Phospho-D-glycerate. Reaction R01518 (CUJ90_01510, CUJ90_15315), as in step 4 of reaction sequence 5.
Step 9: 2-Phospho-D-glycerate <=> Phosphoenolpyruvate. Reaction R00658 (CUJ90_05755, CUJ90_06310), as in step 5 of reaction sequence 5.
Step 10: Phosphoenolpyruvate => Pyruvate. Reaction R00200 (pyk), as in step 6 of reaction sequence 5.

Reaction sequence 12 (genes listed for only part of it):
Step 1: D-Ribulose 1,5-bisphosphate => 2-Phosphoglycolate + 3-Phospho-D-glycerate. D-Ribulose 1,5-bisphosphate + Oxygen <=> 3-Phospho-D-glycerate + 2-Phosphoglycolate (R03140, EC 4.1.1.39). Catalysed by ribulose-bisphosphate carboxylase large chain: rbcL; ribulose-bisphosphate carboxylase small chain: CUJ90_27995.
Step 2: 2-Phosphoglycolate => Glycolate. Reaction R01334.
Step 3: Glycolate + Oxygen => Glyoxylate + Hydrogen peroxide. Reaction R00475.
Step 4: Hydrogen peroxide => Oxygen. 2 Hydrogen peroxide <=> Oxygen + 2 H2O (R00009, EC 1.11.1.6). Catalysed by catalase: CUJ90_02415, CUJ90_26925.
Step 5: From the product of step 3: Glyoxylate + L-Glutamate => 2-Oxoglutarate + Glycine. Glycine + 2-Oxoglutarate <=> Glyoxylate + L-Glutamate (R00372, EC 2.6.1.44). Catalysed by alanine-glyoxylate transaminase / serine-glyoxylate transaminase / serine-pyruvate transaminase: CUJ90_02800, CUJ90_23860.
- Alternative to step 5: Glyoxylate => Glycine. L-Alanine + Glyoxylate <=> Pyruvate + Glycine (R00369, EC 2.6.1.44). Catalysed by alanine-glyoxylate transaminase / serine-glyoxylate transaminase / serine-pyruvate transaminase: CUJ90_02800, CUJ90_23860.
Step 6: Glycine => L-Serine. 5,10-Methylenetetrahydrofolate + Glycine + H2O <=> Tetrahydrofolate + L-Serine (R00945, EC 2.1.2.1). Catalysed by glycine hydroxymethyltransferase: glyA (CUJ90_02685), glyA (CUJ90_06845), glyA (CUJ90_31810).
Step 7: L-Serine + Glyoxylate <=> Hydroxypyruvate + Glycine (R00588, EC 2.6.1.45). Catalysed by alanine-glyoxylate transaminase / serine-glyoxylate transaminase / serine-pyruvate transaminase: CUJ90_02800, CUJ90_23860.
Step 8: Hydroxypyruvate => D-Glycerate. Reaction R01388 or R01392.
Step 9: D-Glycerate => 3-Phospho-D-glycerate. Reaction R01514.
Step 10: From the product of step 7: Glycine => Ammonia. Reaction R01221 (gcvP, lpdA, gcvT, gcvH), as in step 4 of reaction sequence 8.

Reaction sequence 13 (genes listed for only part of it):
Step 1: Phosphoenolpyruvate => Oxaloacetate. Orthophosphate + Oxaloacetate <=> H2O + Phosphoenolpyruvate + CO2 (R00345, EC 4.1.1.31). Catalysed by phosphoenolpyruvate carboxylase: CUJ90_04005.
Step 2: Oxaloacetate <=> (S)-Malate. Reaction R00343.
Step 3: (S)-Malate <=> Pyruvate + CO2. (S)-Malate + NADP+ <=> Pyruvate + CO2 + NADPH + H+ (R00216, EC 1.1.1.40). Catalysed by malate dehydrogenase (oxaloacetate-decarboxylating)(NADP+): CUJ90_15540, CUJ90_16950.
Step 4: Pyruvate => Phosphoenolpyruvate. Reaction R00206.

Further reactions:
- Acetyl-CoA => Malonyl-CoA. ATP + Acetyl-CoA + HCO3- <=> ADP + Orthophosphate + Malonyl-CoA (R00742, EC 6.4.1.2). Catalysed by acetyl-CoA carboxylase, biotin carboxylase subunit: accC (CUJ90_15670), accC (CUJ90_31400); acetyl-CoA carboxylase carboxyl transferase subunit alpha: CUJ90_06580; acetyl-CoA carboxylase carboxyl transferase subunit beta: CUJ90_24395; acetyl-CoA carboxylase biotin carboxyl carrier protein: CUJ90_15665, CUJ90_31385, CUJ90_31405.
- (R)-Methylmalonyl-CoA <=> Succinyl-CoA (R00833, EC 5.4.99.2). Catalysed by methylmalonyl-CoA mutase: CUJ90_10025.
- Crotonoyl-CoA <=> (S)-3-Hydroxybutanoyl-CoA. (S)-3-Hydroxybutanoyl-CoA <=> Crotonoyl-CoA + H2O (R03026, EC 4.2.1.150). Catalysed by short-chain-enoyl-CoA hydratase: CUJ90_22970.
- (S)-3-Hydroxybutanoyl-CoA <=> Acetoacetyl-CoA. (S)-3-Hydroxybutanoyl-CoA + NAD+ <=> Acetoacetyl-CoA + NADH + H+ (R01975, EC 1.1.1.35). Catalysed by 3-hydroxyacyl-CoA dehydrogenase: CUJ90_02160, CUJ90_08440.
- Acetoacetyl-CoA <=> Acetyl-CoA. 2 Acetyl-CoA <=> CoA + Acetoacetyl-CoA (R00238, EC 2.3.1.9). Catalysed by acetyl-CoA C-acetyltransferase: CUJ90_01165, CUJ90_07835, CUJ90_07860, CUJ90_08445, CUJ90_10950, CUJ90_25490.
- Pyruvate => Phosphoenolpyruvate. ATP + Pyruvate + H2O <=> AMP + Phosphoenolpyruvate + Orthophosphate (R00199, EC 2.7.9.2). Catalysed by pyruvate, water dikinase: CUJ90_10430.
- Acetoacetyl-CoA <=> (R)-3-Hydroxybutanoyl-CoA. (R)-3-Hydroxybutanoyl-CoA + NADP+ <=> Acetoacetyl-CoA + NADPH + H+ (R01977, EC 1.1.1.36). Catalysed by acetoacetyl-CoA reductase: CUJ90_07840, CUJ90_19925, CUJ90_29065.
- CO2 <=> Formylmethanofuran. Formylmethanofuran + 2 Oxidized ferredoxin + H2O <=> Methanofuran + 2 Reduced ferredoxin + CO2 + 2 H+ (R03015, EC 1.2.7.12). Catalysed by formylmethanofuran dehydrogenase subunit A: CUJ90_27945; formylmethanofuran dehydrogenase subunit B: CUJ90_27950; formylmethanofuran dehydrogenase subunit C: CUJ90_27935.
- Formylmethanofuran => 5-Formyl-5,6,7,8-tetrahydromethanopterin. Formylmethanofuran + 5,6,7,8-Tetrahydromethanopterin <=> Methanofuran + 5-Formyl-5,6,7,8-tetrahydromethanopterin (R03390, EC 2.3.1.101). Catalysed by formylmethanofuran--tetrahydromethanopterin N-formyltransferase: fhcD (CUJ90_27940).
- 5-Formyl-5,6,7,8-tetrahydromethanopterin <=> 5,10-Methenyltetrahydromethanopterin. 5,10-Methenyltetrahydromethanopterin + H2O <=> 5-Formyl-5,6,7,8-tetrahydromethanopterin + H+ (R03464, EC 3.5.4.27). Catalysed by methenyltetrahydromethanopterin cyclohydrolase: CUJ90_28070.
- Acetate => Acetyl-CoA. ATP + Acetate + CoA <=> AMP + Diphosphate + Acetyl-CoA (R00235, EC 6.2.1.1). Catalysed by acetyl-CoA synthetase: acs (CUJ90_05630), CUJ90_28320.
- 10-Formyltetrahydrofolate => 5,10-Methenyltetrahydrofolate. 5,10-Methenyltetrahydrofolate + H2O <=> 10-Formyltetrahydrofolate + H+ (R01655, EC 3.5.4.9). Catalysed by methylenetetrahydrofolate dehydrogenase (NADP+) / methenyltetrahydrofolate cyclohydrolase: CUJ90_06130.
- 5,10-Methenyltetrahydrofolate => 5,10-Methylenetetrahydrofolate. 5,10-Methylenetetrahydrofolate + NADP+ <=> 5,10-Methenyltetrahydrofolate + NADPH (R01220, EC 1.5.1.5). Catalysed by methylenetetrahydrofolate dehydrogenase (NADP+) / methenyltetrahydrofolate cyclohydrolase: CUJ90_06130.
- 5,10-Methylenetetrahydrofolate => 5-Methyltetrahydrofolate. 5-Methyltetrahydrofolate + NAD+ <=> 5,10-Methylenetetrahydrofolate + NADH + H+ (R07168, EC 1.5.1.54). Catalysed by methylenetetrahydrofolate reductase (NADH): metF (CUJ90_17240).
- Propanoyl-CoA => Propenoyl-CoA. Electron-transferring flavoprotein + Propanoyl-CoA <=> Reduced electron-transferring flavoprotein + Propenoyl-CoA (R04432, EC 1.3.8.1). Catalysed by butyryl-CoA dehydrogenase: CUJ90_01155.
- 3-Oxopropanoate => Acetyl-CoA. 3-Oxopropanoate + CoA + NAD+ <=> Acetyl-CoA + CO2 + NADH + H+ (R00705, EC 1.2.1.18, 1.2.1.27). Catalysed by malonate-semialdehyde dehydrogenase (acetylating) / methylmalonate-semialdehyde dehydrogenase: mmsA (CUJ90_18130), mmsA (CUJ90_27740), mmsA (CUJ90_28325).
- 3-Oxopropanoate => Acetyl-CoA. 3-Oxopropanoate + CoA + NADP+ <=> Acetyl-CoA + CO2 + NADPH + H+ (R00706, EC 1.2.1.18). Catalysed by malonate-semialdehyde dehydrogenase (acetylating) / methylmalonate-semialdehyde dehydrogenase: mmsA.
- 2-Dehydro-3-deoxy-D-gluconate => 2-Dehydro-3-deoxy-6-phospho-D-gluconate. ATP + 2-Dehydro-3-deoxy-D-gluconate <=> ADP + 2-Dehydro-3-deoxy-6-phospho-D-gluconate (R01541, EC 2.7.1.45). Catalysed by 2-dehydro-3-deoxygluconokinase: CUJ90_07855, CUJ90_09635.
- L-Serine => O-Acetyl-L-serine. L-Serine + Acetyl-CoA <=> O-Acetyl-L-serine + CoA (R00586, EC 2.3.1.30). Catalysed by serine O-acetyltransferase: cysE (CUJ90_06545), CUJ90_21945, CUJ90_22045.
- D-Ribose 5-phosphate <=> 5-Phospho-alpha-D-ribose 1-diphosphate. ATP + D-Ribose 5-phosphate <=> AMP + 5-Phospho-alpha-D-ribose 1-diphosphate (R01049, EC 2.7.6.1). Catalysed by ribose-phosphate pyrophosphokinase: CUJ90_01750.
- 2-Oxoglutarate <=> L-Glutamate. L-Glutamate + NADP+ + H2O <=> 2-Oxoglutarate + Ammonia + NADPH + H+ (R00248, EC 1.4.1.3). Catalysed by glutamate dehydrogenase (NAD(P)+): CUJ90_15395.
- Pyruvate => Acetyl-CoA. Pyruvate + CoA + NAD+ <=> Acetyl-CoA + CO2 + NADH + H+ (R00209, EC 1.2.1.104). Catalysed by pyruvate dehydrogenase E1 component: aceE (CUJ90_06145), CUJ90_18370; dihydrolipoyl dehydrogenase: lpdA; pyruvate dehydrogenase E2 component (dihydrolipoyllysine-residue acetyltransferase): aceF (CUJ90_06150), CUJ90_30710.
- Crotonoyl-CoA => Butanoyl-CoA. Butanoyl-CoA + NAD+ <=> Crotonoyl-CoA + NADH + H+ (R01171, EC 1.3.1.44). Catalysed by enoyl-[acyl-carrier protein] reductase / trans-2-enoyl-CoA reductase (NAD+): CUJ90_08785.
- Butanoyl-CoA => Crotonoyl-CoA. Butanoyl-CoA + FAD <=> FADH2 + Crotonoyl-CoA (R01175, EC 1.3.8.1). Catalysed by butyryl-CoA dehydrogenase: CUJ90_01155.
- (S)-3-Hydroxybutanoyl-CoA <=> Acetoacetyl-CoA. (S)-3-Hydroxybutanoyl-CoA + NADP+ <=> Acetoacetyl-CoA + NADPH + H+ (R01976, EC 1.1.1.157). Catalysed by 3-hydroxybutyryl-CoA dehydrogenase: CUJ90_05360, CUJ90_05800.
- 2-Oxoglutarate => Succinyl-CoA. 2-Oxoglutarate + CoA + NAD+ <=> Succinyl-CoA + CO2 + NADH + H+ (R08549, EC 1.2.1.105). Catalysed by 2-oxoglutarate dehydrogenase E1 component: CUJ90_10735, sucA; dihydrolipoyl dehydrogenase: lpdA; 2-oxoglutarate dehydrogenase E2 component (dihydrolipoamide succinyltransferase): CUJ90_11035.
- alpha-D-Glucose 6-phosphate <=> beta-D-Fructose 6-phosphate (R02740, EC 5.3.1.9). Catalysed by glucose-6-phosphate isomerase: CUJ90_08385.
- L-Serine => Ammonia + Pyruvate. L-Serine <=> Pyruvate + Ammonia (R00220, EC 4.3.1.17, 4.3.1.19). Catalysed by L-serine dehydratase: CUJ90_17945, CUJ90_31885; threonine dehydratase: ilvA (CUJ90_02080), CUJ90_07960, ilvA (CUJ90_09405), CUJ90_21855.
- Ammonia => Carbamoyl phosphate. ATP + Ammonia + HCO3- <=> ADP + Carbamoyl phosphate + H2O (R00150, EC 2.7.2.2). Catalysed by carbamate kinase: arcC (CUJ90_08890).
- Formylmethanofuran => Formate. Formylmethanofuran + H2O <=> Formate + Methanofuran (R08060, EC 1.2.7.12). Catalysed by formylmethanofuran dehydrogenase subunit A: CUJ90_27945; formylmethanofuran dehydrogenase subunit B: CUJ90_27950; formylmethanofuran dehydrogenase subunit C: CUJ90_27935.
- Formate => CO2. Formate + NAD+ <=> H+ + CO2 + NADH (R00519, EC 1.17.1.9). Catalysed by formate dehydrogenase major subunit: CUJ90_13715, CUJ90_25065, fdnG (CUJ90_25070); formate dehydrogenase iron-sulfur subunit: fdxH (CUJ90_25075); formate dehydrogenase subunit delta: CUJ90_13720.
- 5,10-Methylenetetrahydromethanopterin => 5,10-Methenyltetrahydromethanopterin. 5,10-Methylenetetrahydromethanopterin + NADP+ <=> 5,10-Methenyltetrahydromethanopterin + NADPH (R08059, EC 1.5.1.-). Catalysed by methylene-tetrahydromethanopterin dehydrogenase: CUJ90_28080.
- D-Gluconic acid => 6-Phospho-D-gluconate. ATP + D-Gluconic acid <=> ADP + 6-Phospho-D-gluconate (R01737, EC 2.7.1.12). Catalysed by gluconokinase: CUJ90_15410.
- Formaldehyde => Formate. S-Formylglutathione + H2O <=> Formate + Glutathione (R00527, EC 3.1.2.12). Catalysed by S-formylglutathione hydrolase: fghA (CUJ90_14830), fghA (CUJ90_19555).
- Formaldehyde => Formate. Formaldehyde + NAD+ + H2O <=> Formate + NADH + H+ (R00604, EC 1.2.1.46). Catalysed by glutathione-independent formaldehyde dehydrogenase: fdhA (CUJ90_31825).
- Formaldehyde => Formate. S-(Hydroxymethyl)glutathione + NAD+ <=> S-Formylglutathione + NADH + H+ (R06983, EC 1.1.1.284). Catalysed by S-(hydroxymethyl)glutathione dehydrogenase / alcohol dehydrogenase: CUJ90_14835, CUJ90_19560.
- Formaldehyde => 5,10-Methylenetetrahydromethanopterin. 5,6,7,8-Tetrahydromethanopterin + Formaldehyde <=> 5,10-Methylenetetrahydromethanopterin + H2O (R08058, EC 4.2.1.147). Catalysed by 5,6,7,8-tetrahydromethanopterin hydro-lyase: fae (CUJ90_21415), fae (CUJ90_28055).
- Links beta-D-Glucose and D-Glucono-1,5-lactone. beta-D-Glucose + NAD+ <=> D-Glucono-1,5-lactone + NADH + H+ (R01520, EC 1.1.1.47). Catalysed by glucose 1-dehydrogenase: CUJ90_22825.
- D-Glucono-1,5-lactone => D-Gluconic acid. D-Glucono-1,5-lactone + H2O <=> D-Gluconic acid (R01519, EC 3.1.1.17). Catalysed by gluconolactonase: CUJ90_21985, CUJ90_25750.
- Links beta-D-Glucose and D-Glucono-1,5-lactone. beta-D-Glucose + NADP+ <=> D-Glucono-1,5-lactone + NADPH + H+ (R01521, EC 1.1.1.47). Catalysed by glucose 1-dehydrogenase: CUJ90_22825.

Name of this pathway: Carbon metabolism - Paraburkholderia terricola
KEGG pathway pts01200
Class: Pathway map

Carbon metabolism is the most basic aspect of life. This map presents an overall view of central carbon metabolism, where the number of carbons is shown for each compound denoted by a circle, excluding a cofactor (CoA, CoM, THF, or THMPT) that is replaced by an asterisk. The map contains carbon utilization pathways of glycolysis (map00010), pentose phosphate pathway (map00030), and citrate cycle (map00020), and six known carbon fixation pathways (map00710 and map00720) as well as some pathways of methane metabolism (map00680). The six carbon fixation pathways are: (1) reductive pentose phosphate cycle (Calvin cycle) in plants and cyanobacteria that perform oxygenic photosynthesis, (2) reductive citrate cycle in photosynthetic green sulfur bacteria and some chemolithoautotrophs, (3) 3-hydroxypropionate bi-cycle in photosynthetic green nonsulfur bacteria, two variants of 4-hydroxybutyrate pathways in Crenarchaeota called (4) hydroxypropionate-hydroxybutyrate cycle and (5) dicarboxylate-hydroxybutyrate cycle, and (6) reductive acetyl-CoA pathway in methanogenic bacteria.

Modules complete in this genome:
- Serine biosynthesis, glycerate-3P => serine (M00020)
- Citrate cycle, first carbon oxidation, oxaloacetate => 2-oxoglutarate (M00010)
- Citrate cycle, second carbon oxidation, 2-oxoglutarate => oxaloacetate (M00011)
- Glyoxylate cycle (M00012)
- Glycolysis, core module involving three-carbon compounds (M00002)
- Pentose phosphate pathway (Pentose phosphate cycle) (M00004)
- PRPP biosynthesis, ribose-5P => PRPP (M00005)
- Pentose phosphate pathway, oxidative phase, glucose-6P => ribulose-5P (M00006)
- Pentose phosphate pathway, non-oxidative phase, fructose-6P => ribose-5P (M00007)
- Entner-Doudoroff pathway, glucose-6P => glyceraldehyde-3P + pyruvate (M00008)
- Citrate cycle (TCA cycle, Krebs cycle) (M00009)
- Glycine cleavage system (M00621)
- Phosphate acetyltransferase-acetate kinase pathway, acetyl-CoA => acetate (M00579)
- CAM (Crassulacean acid metabolism), dark (M00168)
- Pyruvate oxidation, pyruvate => acetyl-CoA (M00307)
- Reductive pentose phosphate cycle (Calvin cycle) (M00165)
- Methylcitrate cycle (M00982)
